Organism: Bacteroides graminisolvens DSM 19988 = JCM 15093
Category: Metabolite Pathway / Metabolic
Propagated by homology from SMP0000974

Description
The biosynthesis of isoprenoids starts with a D-glyceraldehyde 3-phosphate interacting with a hydrogen ion through a 1-deoxyxylulose-5-phosphate synthase resulting in a carbon dioxide and 1-Deoxy-D-xylulose. The latter compound then interacts with a hydrogen ion through a NADPH driven 1-deoxy-D-xylulose 5-phosphate reductoisomerase resulting in a NADP and a 2-C-methyl-D-erythritol 4-phosphate. The latter compound then interacts with a cytidine triphosphate and a hydrogen ion through a 4-diphosphocytidyl-2C-methyl-D-erythritol synthase resulting in a pyrophosphate and a 4-(cytidine 5'-diphospho)-2-C-methyl-D-erythritol. The latter compound is then phosphorylated through an ATP driven 4-diphosphocytidyl-2-C-methylerythritol kinase resulting in a release of an ADP, a hydrogen ion and a 2-phospho-4-(cytidine 5'-diphospho)-2-C-methyl-D-erythritol. The latter compound then interacts with a 2C-methyl-D-erythritol 2,4-cyclodiphosphate synthase resulting in the release of a 2-C-methyl-D-erythritol-2,4-cyclodiphosphate resulting in the release of a cytidine monophosphate and 2-C-methyl-D-erythritol-2,4-cyclodiphosphate. The latter compound then interacts with a reduced flavodoxin through a 1-hydroxy-2-methyl-2-(E)-butenyl 4-diphosphate synthase resulting in the release of a water molecule, a hydrogen ion, an oxidized flavodoxin and a 1-hydroxy-2-methyl-2-(E)-butenyl 4-diphosphate. The compound 1-hydroxy-2-methyl-2-(E)-butenyl 4-diphosphate can interact with an NADPH,a hydrogen ion through a 1-hydroxy-2-methyl-2-(E)-butenyl 4-diphosphate reductase resulting in a NADP, a water molecule and either a Dimethylallylpyrophosphate or a Isopentenyl pyrophosphate. These two last compounds can be are isomers that can be produced through a isopentenyl diphosphate isomerase. Dimethylallylpyrophosphate interacts with the isopentenyl pyrophosphate through a geranyl diphosphate synthase / farnesyl diphosphate synthase resulting in a pyrophosphate and a geranyl--PP. The latter compound interacts with a Isopentenyl pyrophosphate through a geranyl diphosphate synthase / farnesyl diphosphate synthase resulting in the release of a pyrophosphate and a farnesyl pyrophosphate. The latter compound interacts with isopentenyl pyrophosphate either through a undecaprenyl diphosphate synthase resulting in a release of a pyrophosphate and a di-trans,octa-cis-undecaprenyl diphosphate or through a octaprenyl diphosphate synthase resulting in a pyrophosphate and an octaprenyl diphosphate

Pathway: Secondary Metabolites: Methylerythritol Phosphate and Polyisoprenoid Biosynthesis (SMP0446338)